One subsystem of AGORA2 Enterobacter lignolyticus G5, a genome-scale metabolic model of Enterobacter lignolyticus G5, version 2.01: 3 reactions and 5 genes.

1. Superoxide Dismutase, EC 1.15.1.1
   2 H+ + 2 superoxide => Hydrogen peroxide + O2  (cytosol)
   Genes: AO703_RS00105 or AO703_RS11345

2. hydrogen peroxide reductase (thioredoxin), EC 1.11.1.7
   Hydrogen peroxide + Reduced thioredoxin => 2 H2O + Oxidized thioredoxin  (cytosol)
   Genes: AO703_RS00635

3. Hydrogen-Peroxide:Hydrogen-Peroxide Oxidoreductase Ec:1.11.1.6
   2 Hydrogen peroxide => 2 H2O + O2  (cytosol)
   Genes: AO703_RS00330 or AO703_RS03045

Subsystem: ROS detoxification